One subsystem of Treponema_bryantii_NK4A124_[TrebryNK4A124_FD] (thh32/MiMiC2), a genome-scale metabolic model of Treponema bryantii NK4A124: 10 reactions and 2 genes.

1. L-Glutamate:ammonia ligase (ADP-forming), EC 6.3.1.2
   ATP + L-Glutamate + NH3 => H+ + ADP + Phosphate + L-Glutamine  (cytosol)
   Genes: scaffold00010_19070_20245

2. citrate hydroxymutase, EC 4.2.1.3, 4.2.1.4
   Citrate <=> Isocitrate  (cytosol)
   Genes: scaffold00015_59669_57522

3. isocitrate hydro-lyase (cis-aconitate-forming), EC 4.2.1.3, 4.2.1.4
   Isocitrate <=> H2O + cis-Aconitate  (cytosol)
   Genes: scaffold00015_59669_57522

4. citrate hydro-lyase (cis-aconitate-forming), EC 4.2.1.3, 4.2.1.4
   Citrate <=> H2O + cis-Aconitate  (cytosol)
   Genes: scaffold00015_59669_57522

5. isocitrate hydro-lyase (cis-aconitate-forming), EC 4.2.1.3, 4.2.1.4
   D-threo-Isocitric acid <=> H2O + cis-Aconitate  (cytosol)
   Genes: scaffold00015_59669_57522

6. isocitrate hydro-lyase (cis-aconitate-forming), EC 4.2.1.3, 4.2.1.4
   D-erythro-Isocitric acid <=> H2O + cis-Aconitate  (cytosol)
   Genes: scaffold00015_59669_57522

7. citrate hydroxymutase, EC 4.2.1.3, 4.2.1.4
   Citrate <=> D-threo-Isocitric acid  (cytosol)
   Genes: scaffold00015_59669_57522

8. citrate hydroxymutase, EC 4.2.1.3, 4.2.1.4
   Citrate <=> D-erythro-Isocitric acid  (cytosol)
   Genes: scaffold00015_59669_57522

9. glutamine synthetase, putative, EC 6.3.1.2
   ATP + NH3 + Undecaprenyl-diphospho-N-acetylmuramoyl-(N-acetylglucosamine)-L-alanyl-D-glutamyl-L-lysyl-D-alanyl-D-alanine => H+ + ADP + Phosphate + Undecaprenyl-diphospho-N-acetylmuramoyl-(N-acetylglucosamine)-L-alanyl-D-glutaminyl-L-lysyl-D-alanyl-D-alanine  (cytosol)
   Genes: scaffold00010_19070_20245

10. glutamine synthetase, putative, EC 6.3.1.2
   ATP + NH3 + Undecaprenyl-diphospho-N-acetylmuramoyl--N-acetylglucosamine-L-ala-D-glu-meso-2-6-diaminopimeloyl-D-ala-D-ala => H+ + ADP + Phosphate + Undecaprenyl-diphospho-N-acetylmuramoyl-(N-acetylglucosamine)-L-alanyl-D-glutaminyl-meso-2,6-diaminopimeloyl-D-alanyl-D-alanine  (cytosol)
   Genes: scaffold00010_19070_20245

Subsystem: L-glutamine biosynthesis III